Pathway: Tryptophan metabolism - Yersinia enterocolitica subsp. palearctica 105.5R(r) (serotype:O:9)
KEGG pathway yep00380
Organism: Yersinia enterocolitica subsp. palearctica 105.5R(r) (serotype:O:9) (Prokaryotes > Bacteria > Enterobacteria > Yersinia)
The steps and any description are KEGG's general ones. This genome's genes are matched to them by orthology.
Class: Metabolism > Amino acid metabolism

## Reactions
L-Tryptophan => Indole. L-Tryptophan + H2O <=> Indole + Pyruvate + Ammonia (R00673, EC 4.1.99.1). Catalysed by tryptophanase: YE105_C0770.
3-Hydroxyanthranilate => Cinnavalininate. 2 3-Hydroxyanthranilate + 4 Oxygen <=> Cinnavalininate + 2 Superoxide + 2 Hydrogen peroxide + 2 H+ (R02670, EC 1.11.1.6). Catalysed by catalase: YE105_C2736.
Indolepyruvate => Indole-3-acetaldehyde. Indolepyruvate <=> Indole-3-acetaldehyde + CO2 (R01974, EC 4.1.1.74). Catalysed by indolepyruvate decarboxylase: YE105_C2890.
(Indol-3-yl)acetamide => Indole-3-acetate. (Indol-3-yl)acetamide + H2O <=> Indole-3-acetate + Ammonia (R03096, EC 3.5.1.4). Catalysed by amidase: YE105_C0696.
2-Oxoadipate => Glutaryl-CoA. 2-Oxoadipate + CoA + NAD+ <=> Glutaryl-CoA + CO2 + NADH + H+ (R01933, EC 1.2.1.-). Catalysed by dihydrolipoyl dehydrogenase: YE105_C0815, YE105_C0130; 2-oxoglutarate dehydrogenase E2 component (dihydrolipoamide succinyltransferase): YE105_C1297.
Crotonoyl-CoA => (S)-3-Hydroxybutanoyl-CoA. (S)-3-Hydroxybutanoyl-CoA <=> Crotonoyl-CoA + H2O (R03026, EC 4.2.1.17). Catalysed by 3-hydroxyacyl-CoA dehydrogenase / enoyl-CoA hydratase / 3-hydroxybutyryl-CoA epimerase: YE105_C2829; 3-hydroxyacyl-CoA dehydrogenase / enoyl-CoA hydratase / 3-hydroxybutyryl-CoA epimerase / enoyl-CoA isomerase: YE105_C0269.
(S)-3-Hydroxybutanoyl-CoA => Acetoacetyl-CoA. (S)-3-Hydroxybutanoyl-CoA + NAD+ <=> Acetoacetyl-CoA + NADH + H+ (R01975, EC 1.1.1.35). Catalysed by 3-hydroxyacyl-CoA dehydrogenase / enoyl-CoA hydratase / 3-hydroxybutyryl-CoA epimerase: YE105_C2829; 3-hydroxyacyl-CoA dehydrogenase / enoyl-CoA hydratase / 3-hydroxybutyryl-CoA epimerase / enoyl-CoA isomerase: YE105_C0269.
